A KEGG organism pathway
Organism: Salmonella enterica subsp. enterica serovar Dublin (Prokaryotes > Bacteria > Enterobacteria > Salmonella) (part 5 of 10)
Derived from the reference map by orthology, which does not show that the pathway is active here.

[Reaction sequence 56]
(2) alpha-D-Galactose <=> alpha-D-Galactose 1-phosphate. ATP + alpha-D-Galactose <=> ADP + alpha-D-Galactose 1-phosphate (R01092, EC 2.7.1.6). Catalysed by galactokinase: galK (SeD_A0869).
(3) alpha-D-Galactose 1-phosphate + UDP-glucose <=> UDP-alpha-D-galactose + D-Glucose 1-phosphate. UDP-glucose + alpha-D-Galactose 1-phosphate <=> D-Glucose 1-phosphate + UDP-alpha-D-galactose (R00955, EC 2.7.7.12). Catalysed by UDPglucose--hexose-1-phosphate uridylyltransferase: galT (SeD_A0870).
(4) UDP-alpha-D-galactose <=> UDP-glucose. UDP-glucose <=> UDP-alpha-D-galactose (R00291, EC 5.1.3.2). Catalysed by UDP-glucose 4-epimerase: galE (SeD_A0871).

[Reaction sequence 57]
(1) 3-Methyl-2-oxobutanoic acid + Acetyl-CoA <=> alpha-Isopropylmalate. alpha-Isopropylmalate + CoA <=> Acetyl-CoA + 3-Methyl-2-oxobutanoic acid + H2O (R01213, EC 2.3.3.13). Catalysed by 2-isopropylmalate synthase: leuA (SeD_A0122).
(2) alpha-Isopropylmalate => (2R,3S)-3-Isopropylmalate. alpha-Isopropylmalate <=> 2-Isopropylmaleate + H2O (R03968, EC 4.2.1.33). Catalysed by 3-isopropylmalate/(R)-2-methylmalate dehydratase large subunit: leuC (SeD_A0120), leuC (SeD_A0361); 3-isopropylmalate/(R)-2-methylmalate dehydratase small subunit: leuD (SeD_A0119), leuD (SeD_A0362). Then: (2R,3S)-3-Isopropylmalate <=> 2-Isopropylmaleate + H2O (R04001, EC 4.2.1.33). Catalysed by 3-isopropylmalate/(R)-2-methylmalate dehydratase large subunit: leuC; 3-isopropylmalate/(R)-2-methylmalate dehydratase small subunit: leuD.
(3) (2R,3S)-3-Isopropylmalate <=> 4-Methyl-2-oxopentanoate. (2R,3S)-3-Isopropylmalate + NAD+ <=> (2S)-2-Isopropyl-3-oxosuccinate + NADH + H+ (R04426, EC 1.1.1.85). Catalysed by 3-isopropylmalate dehydrogenase: leuB (SeD_A0121). Then: 4-Methyl-2-oxopentanoate + CO2 <=> (2S)-2-Isopropyl-3-oxosuccinate (R01652). Non-enzymatic.

[Reaction sequence 58 (genes listed for only part of it)]
(1) Acetyl-CoA <=> Malonyl-CoA. ATP + Acetyl-CoA + HCO3- <=> ADP + Orthophosphate + Malonyl-CoA (R00742, EC 6.4.1.2). Catalysed by acetyl-CoA carboxylase, biotin carboxylase subunit: accC (SeD_A3740); acetyl-CoA carboxylase carboxyl transferase subunit alpha: accA (SeD_A0254); acetyl-CoA carboxylase carboxyl transferase subunit beta: accD (SeD_A2717); acetyl-CoA carboxylase biotin carboxyl carrier protein: accB (SeD_A3739).
(2) Malonyl-CoA <=> Malonyl-[acyl-carrier protein]. Malonyl-CoA + Acyl-carrier protein <=> CoA + Malonyl-[acyl-carrier protein] (R01626, EC 2.3.1.39). Catalysed by [acyl-carrier-protein] S-malonyltransferase: fabD (SeD_A2175).
(3) From the substrate of step 1: Acetyl-CoA <=> Acetyl-[acyl-carrier protein]. Reaction R01624. No gene is listed for this step.
(4) Acetyl-[acyl-carrier protein] + Malonyl-[acyl-carrier protein] <=> Acetoacetyl-[acp]. Reaction R04355 (SeD_A2731, fabF), as in step 1 of reaction sequence 1.
* Alternative to steps 3-4: Acetyl-CoA + Malonyl-[acyl-carrier protein] <=> Acetoacetyl-[acp]. Acetyl-CoA + Malonyl-[acyl-carrier protein] <=> Acetoacetyl-[acp] + CoA + CO2 (R10707, EC 2.3.1.180). Catalysed by 3-oxoacyl-[acyl-carrier-protein] synthase III: fabH (SeD_A2176).

[Reaction sequence 59]
(1) Pyruvate + Thiamin diphosphate => 2-(alpha-Hydroxyethyl)thiamine diphosphate. Pyruvate + Thiamin diphosphate <=> 2-(alpha-Hydroxyethyl)thiamine diphosphate + CO2 (R00014, EC 1.2.4.1, 2.2.1.6). Catalysed by pyruvate dehydrogenase E1 component: aceE (SeD_A0165); acetolactate synthase I/II/III large subunit: ilvB, ilvG; acetolactate synthase I/III small subunit: ilvH, ilvN; acetolactate synthase II small subunit: ilvM.
(2) 2-(alpha-Hydroxyethyl)thiamine diphosphate + Enzyme N6-(lipoyl)lysine <=> [Dihydrolipoyllysine-residue acetyltransferase] S-acetyldihydrolipoyllysine + Thiamin diphosphate (R03270, EC 1.2.4.1). Catalysed by pyruvate dehydrogenase E1 component: aceE.
(3) [Dihydrolipoyllysine-residue acetyltransferase] S-acetyldihydrolipoyllysine => Acetyl-CoA + Enzyme N6-(dihydrolipoyl)lysine. Acetyl-CoA + Enzyme N6-(dihydrolipoyl)lysine <=> CoA + [Dihydrolipoyllysine-residue acetyltransferase] S-acetyldihydrolipoyllysine (R02569, EC 2.3.1.12). Catalysed by pyruvate dehydrogenase E2 component (dihydrolipoyllysine-residue acetyltransferase): aceF (SeD_A0166).
* Alternative to steps 1-3: Pyruvate <=> Acetyl-CoA. Pyruvate + CoA + NAD+ <=> Acetyl-CoA + CO2 + NADH + H+ (R00209, EC 1.2.1.104). Catalysed by pyruvate dehydrogenase E1 component: aceE; dihydrolipoyl dehydrogenase: lpdA; pyruvate dehydrogenase E2 component (dihydrolipoyllysine-residue acetyltransferase): aceF. Alternatively: 2 Reduced ferredoxin + Acetyl-CoA + CO2 + 2 H+ <=> 2 Oxidized ferredoxin + Pyruvate + CoA (R01196, EC 1.2.7.1). Catalysed by pyruvate-ferredoxin/flavodoxin oxidoreductase: nifJ (SeD_A1688). Alternatively: Pyruvate + CoA + Oxidized flavodoxin <=> Acetyl-CoA + CO2 + Reduced flavodoxin (R10866, EC 1.2.8.1). Catalysed by pyruvate-ferredoxin/flavodoxin oxidoreductase: nifJ.
(4) Enzyme N6-(dihydrolipoyl)lysine <=> Enzyme N6-(lipoyl)lysine. Reaction R07618 (lpdA), as in step 6 of reaction sequence 5.

[Reaction sequence 60]
(1) D-Glucose 1-phosphate <=> dTDP-glucose. dTTP + D-Glucose 1-phosphate <=> Diphosphate + dTDP-glucose (R02328, EC 2.7.7.24). Catalysed by glucose-1-phosphate thymidylyltransferase: rfbA (SeD_A2435).
(2) dTDP-glucose <=> dTDP-4-oxo-6-deoxy-D-glucose. dTDP-glucose <=> dTDP-4-oxo-6-deoxy-D-glucose + H2O (R06513, EC 4.2.1.46). Catalysed by dTDP-glucose 4,6-dehydratase: rfbB (SeD_A2437), rfbB2 (SeD_A4310).
(3) dTDP-4-oxo-6-deoxy-D-glucose <=> dTDP-4-dehydro-beta-L-rhamnose (R06514, EC 5.1.3.13). Catalysed by dTDP-4-dehydrorhamnose 3,5-epimerase: rfbC (SeD_A2434).
(4) dTDP-4-dehydro-beta-L-rhamnose <=> dTDP-L-rhamnose. dTDP-L-rhamnose + NADP+ <=> dTDP-4-dehydro-beta-L-rhamnose + NADPH + H+ (R02777, EC 1.1.1.133). Catalysed by dTDP-4-dehydrorhamnose reductase: rfbD (SeD_A2436).

[Reaction sequence 61]
(1) Octanoyl-[acp] <=> [Lipoyl-carrier protein E2]-N6-octanoyl-L-lysine. Octanoyl-[acp] + Lipoyl-carrier protein E2 <=> [Lipoyl-carrier protein E2]-N6-octanoyl-L-lysine + Acyl-carrier protein (R12427, EC 2.3.1.181). Catalysed by lipoyl(octanoyl) transferase: lipB (SeD_A0737).
(2) [Lipoyl-carrier protein E2]-N6-octanoyl-L-lysine <=> Enzyme N6-(dihydrolipoyl)lysine. [Lipoyl-carrier protein E2]-N6-octanoyl-L-lysine + [Fe-S] cluster scaffold protein carrying a [4Fe-4S]2+ cluster + 2 S-Adenosyl-L-methionine + 2 Reduced [2Fe-2S] ferredoxin + 8 H+ <=> Enzyme N6-(dihydrolipoyl)lysine + [Fe-S] cluster scaffold protein + 2 Hydrogen sulfide + 4 Fe2+ + 2 L-Methionine + 2 5'-Deoxyadenosine + 2 Oxidized [2Fe-2S] ferredoxin (R12423, EC 2.8.1.8). Catalysed by lipoyl synthase: lipA (SeD_A0734).
(3) From the substrate of step 1: Octanoyl-[acp] <=> [Glycine cleavage system H]-N6-octanoyl-L-lysine. Octanoyl-[acp] + Glycine cleavage system H <=> [Glycine cleavage system H]-N6-octanoyl-L-lysine + Acyl-carrier protein (R12428, EC 2.3.1.181). Catalysed by lipoyl(octanoyl) transferase: lipB.
(4) [Glycine cleavage system H]-N6-octanoyl-L-lysine <=> Dihydrolipoylprotein. [Glycine cleavage system H]-N6-octanoyl-L-lysine + [Fe-S] cluster scaffold protein carrying a [4Fe-4S]2+ cluster + 2 S-Adenosyl-L-methionine + 2 Reduced [2Fe-2S] ferredoxin + 8 H+ <=> Dihydrolipoylprotein + [Fe-S] cluster scaffold protein + 2 Hydrogen sulfide + 4 Fe2+ + 2 L-Methionine + 2 5'-Deoxyadenosine + 2 Oxidized [2Fe-2S] ferredoxin (R12424, EC 2.8.1.8). Catalysed by lipoyl synthase: lipA.

[Reaction sequence 62]
(1) 5-(2-Hydroxyethyl)-4-methylthiazole <=> 4-Methyl-5-(2-phosphooxyethyl)thiazole. ATP + 5-(2-Hydroxyethyl)-4-methylthiazole <=> ADP + 4-Methyl-5-(2-phosphooxyethyl)thiazole (R04448, EC 2.7.1.50). Catalysed by hydroxyethylthiazole kinase: thiM (SeD_A2491).
(2) New starting compound: 4-Amino-5-hydroxymethyl-2-methylpyrimidine <=> 4-Amino-2-methyl-5-(phosphooxymethyl)pyrimidine. ATP + 4-Amino-5-hydroxymethyl-2-methylpyrimidine <=> ADP + 4-Amino-2-methyl-5-(phosphooxymethyl)pyrimidine (R03471, EC 2.7.1.49). Catalysed by hydroxymethylpyrimidine/phosphomethylpyrimidine kinase: thiD.
(3) 4-Amino-2-methyl-5-(phosphooxymethyl)pyrimidine <=> 4-Amino-5-hydroxymethyl-2-methylpyrimidine diphosphate. Reaction R04509 (thiD), as in step 7 of reaction sequence 19.
(4) 4-Amino-5-hydroxymethyl-2-methylpyrimidine diphosphate + 4-Methyl-5-(2-phosphooxyethyl)thiazole <=> Thiamin monophosphate. 4-Amino-5-hydroxymethyl-2-methylpyrimidine diphosphate + 4-Methyl-5-(2-phosphooxyethyl)thiazole <=> Diphosphate + Thiamin monophosphate (R03223, EC 2.5.1.3). Catalysed by thiamine-phosphate pyrophosphorylase: thiE.

[Reaction sequence 63]
(1) D-Glucose 1-phosphate <=> dTDP-glucose. Reaction R02328 (rfbA), as in step 1 of reaction sequence 60.
(2) dTDP-glucose <=> dTDP-4-oxo-6-deoxy-D-glucose. Reaction R06513 (rfbB, rfbB2), as in step 2 of reaction sequence 60.
(3) dTDP-4-oxo-6-deoxy-D-glucose <=> dTDP-4-amino-4,6-dideoxy-D-galactose. dTDP-4-amino-4,6-dideoxy-D-galactose + 2-Oxoglutarate <=> dTDP-4-oxo-6-deoxy-D-glucose + L-Glutamate (R04438, EC 2.6.1.59). Catalysed by dTDP-4-amino-4,6-dideoxygalactose transaminase: wecE (SeD_A4313).
(4) dTDP-4-amino-4,6-dideoxy-D-galactose <=> dTDP-4-acetamido-4,6-dideoxy-alpha-D-galactose. Acetyl-CoA + dTDP-4-amino-4,6-dideoxy-D-galactose <=> CoA + dTDP-4-acetamido-4,6-dideoxy-alpha-D-galactose (R10142, EC 2.3.1.210). Catalysed by dTDP-4-amino-4,6-dideoxy-D-galactose acyltransferase: wecD (SeD_A4312).

[Reaction sequence 64]
(1) 3-Phospho-D-glycerate <=> 3-Phosphonooxypyruvate. 3-Phospho-D-glycerate + NAD+ <=> 3-Phosphonooxypyruvate + NADH + H+ (R01513, EC 1.1.1.95). Catalysed by D-3-phosphoglycerate dehydrogenase / 2-oxoglutarate reductase: serA (SeD_A3402).
(2) 3-Phosphonooxypyruvate <=> O-Phospho-L-serine. O-Phospho-L-serine + 2-Oxoglutarate <=> 3-Phosphonooxypyruvate + L-Glutamate (R04173, EC 2.6.1.52). Catalysed by phosphoserine aminotransferase: serC.
(3) O-Phospho-L-serine <=> L-Serine. O-Phospho-L-serine + H2O <=> L-Serine + Orthophosphate (R00582, EC 3.1.3.3). Catalysed by phosphoserine phosphatase: serB (SeD_A4990).

[Reaction sequence 65]
(1) Chorismate <=> Prephenate (R01715, EC 5.4.99.5). Catalysed by chorismate mutase: SeD_A2093; chorismate mutase / prephenate dehydratase: SeD_A2994; chorismate mutase / prephenate dehydrogenase: tyrA (SeD_A2996).
(2) Prephenate <=> Phenylpyruvate. Prephenate <=> Phenylpyruvate + H2O + CO2 (R01373, EC 4.2.1.51). Catalysed by chorismate mutase / prephenate dehydratase: SeD_A2994.
(3) Phenylpyruvate <=> L-Phenylalanine. L-Phenylalanine + 2-Oxoglutarate <=> Phenylpyruvate + L-Glutamate (R00694, EC 2.6.1.1, 2.6.1.57, 2.6.1.9). Catalysed by aspartate aminotransferase: aspC (SeD_A1063); histidinol-phosphate aminotransferase: hisC; aromatic-amino-acid transaminase: tyrB (SeD_A4643).

[Reaction sequence 66]
(1) Chorismate <=> Prephenate. Reaction R01715 (SeD_A2093, SeD_A2994, tyrA), as in step 1 of reaction sequence 65.
(2) Prephenate <=> 3-(4-Hydroxyphenyl)pyruvate. Prephenate + NAD+ <=> 3-(4-Hydroxyphenyl)pyruvate + CO2 + NADH + H+ (R01728, EC 1.3.1.12). Catalysed by chorismate mutase / prephenate dehydrogenase: tyrA.
(3) 3-(4-Hydroxyphenyl)pyruvate <=> L-Tyrosine. L-Tyrosine + 2-Oxoglutarate <=> 3-(4-Hydroxyphenyl)pyruvate + L-Glutamate (R00734, EC 2.6.1.1, 2.6.1.57, 2.6.1.9). Catalysed by aspartate aminotransferase: aspC; histidinol-phosphate aminotransferase: hisC; aromatic-amino-acid transaminase: tyrB.

[Reaction sequence 67]
(1) L-Glutamate <=> L-Glutamyl 5-phosphate. ATP + L-Glutamate <=> ADP + L-Glutamyl 5-phosphate (R00239, EC 2.7.2.11). Catalysed by glutamate 5-kinase: proB (SeD_A0353).
(2) L-Glutamyl 5-phosphate <=> L-Glutamate 5-semialdehyde. L-Glutamate 5-semialdehyde + Orthophosphate + NADP+ <=> L-Glutamyl 5-phosphate + NADPH + H+ (R03313, EC 1.2.1.41). Catalysed by glutamate-5-semialdehyde dehydrogenase: proA (SeD_A0354).
(3) L-Glutamate 5-semialdehyde <=> (S)-1-Pyrroline-5-carboxylate. L-Glutamate 5-semialdehyde <=> (S)-1-Pyrroline-5-carboxylate + H2O (R03314). Non-enzymatic.
(4) (S)-1-Pyrroline-5-carboxylate <=> L-Proline. L-Proline + NADP+ <=> (S)-1-Pyrroline-5-carboxylate + NADPH + H+ (R01251, EC 1.5.1.2). Catalysed by pyrroline-5-carboxylate reductase: proC (SeD_A0423).

[Reaction sequence 68]
(1) alpha-D-Glucose <=> alpha-D-Glucose 6-phosphate. Reaction R01786 (glk), as in step 1 of reaction sequence 10.
(2) alpha-D-Glucose 6-phosphate <=> D-Glucose 1-phosphate. D-Glucose 1-phosphate <=> alpha-D-Glucose 6-phosphate (R00959, EC 5.4.2.2). Catalysed by phosphoglucomutase: pgm (SeD_A0806).
(3) D-Glucose 1-phosphate <=> UDP-glucose. UTP + D-Glucose 1-phosphate <=> Diphosphate + UDP-glucose (R00289, EC 2.7.7.9). Catalysed by UTP--glucose-1-phosphate uridylyltransferase: galU (SeD_A1576), galF (SeD_A2438).

[Reaction sequence 69]
(1) Phosphatidate <=> CDP-diacylglycerol. CTP + Phosphatidate <=> Diphosphate + CDP-diacylglycerol (R01799, EC 2.7.7.41). Catalysed by phosphatidate cytidylyltransferase: cdsA1 (SeD_A0244).
(2) CDP-diacylglycerol <=> Phosphatidylserine. CDP-diacylglycerol + L-Serine <=> CMP + Phosphatidylserine (R01800, EC 2.7.8.8). Catalysed by CDP-diacylglycerol---serine O-phosphatidyltransferase: pssA (SeD_A2980).
(3) Phosphatidylserine <=> Phosphatidylethanolamine. Phosphatidylserine <=> Phosphatidylethanolamine + CO2 (R02055, EC 4.1.1.65). Catalysed by phosphatidylserine decarboxylase: psd (SeD_A4745).

[Reaction sequence 70]
(1) Carbamoyl phosphate + L-Ornithine <=> L-Citrulline. Carbamoyl phosphate + L-Ornithine <=> Orthophosphate + L-Citrulline (R01398, EC 2.1.3.3). Catalysed by ornithine carbamoyltransferase: argF (SeD_A4847), argF (SeD_A4853).
(2) L-Citrulline + L-Aspartate <=> N-(L-Arginino)succinate. ATP + L-Citrulline + L-Aspartate <=> AMP + Diphosphate + N-(L-Arginino)succinate (R01954, EC 6.3.4.5). Catalysed by argininosuccinate synthase: argG (SeD_A3647).
(3) N-(L-Arginino)succinate <=> L-Arginine + Fumarate. N-(L-Arginino)succinate <=> Fumarate + L-Arginine (R01086, EC 4.3.2.1). Catalysed by argininosuccinate lyase: argH (SeD_A4528).

[Reaction sequence 71]
(1) 6-Sulfo-beta-D-quinovose <=> 6-Deoxy-6-sulfo-D-fructose (R10765, EC 5.3.1.31). Catalysed by sulfoquinovose isomerase: SeD_A4409.
(2) 6-Deoxy-6-sulfo-D-fructose <=> 6-Deoxy-6-sulfo-D-fructose 1-phosphate. ATP + 6-Deoxy-6-sulfo-D-fructose <=> ADP + 6-Deoxy-6-sulfo-D-fructose 1-phosphate (R10970, EC 2.7.1.184). Catalysed by sulfofructose kinase: SeD_A4413.
(3) 6-Deoxy-6-sulfo-D-fructose 1-phosphate <=> (2S)-3-Sulfolactaldehyde. 6-Deoxy-6-sulfo-D-fructose 1-phosphate <=> Glycerone phosphate + (2S)-3-Sulfolactaldehyde (R10760, EC 4.1.2.57). Catalysed by sulfofructosephosphate aldolase: SeD_A4410.
(4) (2S)-3-Sulfolactaldehyde <=> (2S)-2,3-Dihydroxypropane-1-sulfonate. (2S)-2,3-Dihydroxypropane-1-sulfonate + NAD+ <=> (2S)-3-Sulfolactaldehyde + NADH + H+ (R10719, EC 1.1.1.373). Catalysed by 4-hydroxybutyrate dehydrogenase / sulfolactaldehyde 3-reductase: SeD_A4411.

[Reaction sequence 72]
(1) D-Fructose 6-phosphate <=> D-Mannose 6-phosphate. D-Mannose 6-phosphate <=> D-Fructose 6-phosphate (R00772, EC 5.3.1.8). Catalysed by mannose-6-phosphate isomerase: manA (SeD_A1876).
(2) D-Mannose 6-phosphate <=> D-Mannose 1-phosphate (R01818, EC 5.4.2.8). Catalysed by phosphomannomutase: SeD_A2422, cpsG (SeD_A2444).
(3) D-Mannose 1-phosphate <=> GDP-mannose. GTP + D-Mannose 1-phosphate <=> Diphosphate + GDP-mannose (R00885, EC 2.7.7.13). Catalysed by mannose-1-phosphate guanylyltransferase: SeD_A2423, cpsB (SeD_A2445).

[Reaction sequence 73]
(1) L-Serine <=> O-Acetyl-L-serine. L-Serine + Acetyl-CoA <=> O-Acetyl-L-serine + CoA (R00586, EC 2.3.1.30). Catalysed by serine O-acetyltransferase: cysE (SeD_A4085).
(2) O-Acetyl-L-serine + Hydrogen sulfide <=> L-Cysteine. O-Acetyl-L-serine + Hydrogen sulfide <=> L-Cysteine + Acetate (R00897, EC 2.5.1.47). Catalysed by cysteine synthase: SeD_A0501, cysK (SeD_A2795).

[Reaction sequence 74 (genes listed for only part of it)]
(1) Dimethylallyl diphosphate + Isopentenyl diphosphate <=> Geranyl diphosphate. Dimethylallyl diphosphate + Isopentenyl diphosphate <=> Diphosphate + Geranyl diphosphate (R01658, EC 2.5.1.1). Catalysed by farnesyl diphosphate synthase: ispA (SeD_A0464).
(2) Geranyl diphosphate + Isopentenyl diphosphate <=> trans,trans-Farnesyl diphosphate. Geranyl diphosphate + Isopentenyl diphosphate <=> Diphosphate + trans,trans-Farnesyl diphosphate (R02003, EC 2.5.1.10). Catalysed by farnesyl diphosphate synthase: ispA.
(3) trans,trans-Farnesyl diphosphate + Isopentenyl diphosphate <=> Geranylgeranyl diphosphate. Reaction R02061. No gene is listed for this step.

[Reaction sequence 75]
(1) L-Glutamate <=> gamma-L-Glutamyl-L-cysteine. ATP + L-Glutamate + L-Cysteine <=> ADP + Orthophosphate + gamma-L-Glutamyl-L-cysteine (R00894, EC 6.3.2.2). Catalysed by glutamate---cysteine ligase: gshA (SeD_A3127); glutamate---cysteine ligase / carboxylate-amine ligase: SeD_A0679.
(2) gamma-L-Glutamyl-L-cysteine <=> Glutathione. ATP + gamma-L-Glutamyl-L-cysteine + Glycine <=> ADP + Orthophosphate + Glutathione (R00497, EC 6.3.2.3). Catalysed by glutathione synthase: gshB (SeD_A3438).

[Reaction sequence 76]
(1) Acetyl-CoA <=> Acetyl phosphate. Acetyl-CoA + Orthophosphate <=> CoA + Acetyl phosphate (R00230, EC 2.3.1.8). Catalysed by phosphotransacetylase: pta (SeD_A2833); phosphate acetyltransferase: pta (SeD_A2687).
(2) Acetyl phosphate <=> Acetate. ATP + Acetate <=> ADP + Acetyl phosphate (R00315, EC 2.7.2.1). Catalysed by acetate kinase: ackA (SeD_A2686).

[Reaction sequence 77]
(1) Starch <=> D-Glucose 1-phosphate. Starch + Orthophosphate <=> Amylose + D-Glucose 1-phosphate (R02111, EC 2.4.1.1). Catalysed by glycogen phosphorylase: SeD_A3884, SeD_A3904; 4-alpha-glucanotransferase: malQ (SeD_A3883); glycogen debranching enzyme: glgX (SeD_A3907).
(2) D-Glucose 1-phosphate <=> D-Glucose 6-phosphate (R08639, EC 5.4.2.2). Catalysed by phosphoglucomutase: pgm.

[Reaction sequence 78]
(1) L-Proline <=> (S)-1-Pyrroline-5-carboxylate. L-Proline + Quinone <=> (S)-1-Pyrroline-5-carboxylate + Hydroquinone (R01253, EC 1.5.5.2). Catalysed by RHH-type transcriptional regulator, proline utilization regulon repressor / proline dehydrogenase / delta 1-pyrroline-5-carboxylate dehydrogenase: SeD_A1198.
(2) (S)-1-Pyrroline-5-carboxylate <=> L-Glutamate 5-semialdehyde. L-Glutamate 5-semialdehyde <=> (S)-1-Pyrroline-5-carboxylate + H2O (R03314). Non-enzymatic.
(3) L-Glutamate 5-semialdehyde <=> L-Glutamate. L-Glutamate 5-semialdehyde + NADP+ + H2O <=> L-Glutamate + NADPH + H+ (R13148, EC 1.2.1.88). Catalysed by RHH-type transcriptional regulator, proline utilization regulon repressor / proline dehydrogenase / delta 1-pyrroline-5-carboxylate dehydrogenase: SeD_A1198.

[Reaction sequence 79]
(1) GDP-mannose <=> GDP-4-dehydro-6-deoxy-D-mannose. GDP-mannose <=> GDP-4-dehydro-6-deoxy-D-mannose + H2O (R00888, EC 4.2.1.47). Catalysed by GDPmannose 4,6-dehydratase: gmd (SeD_A2449).
(2) GDP-4-dehydro-6-deoxy-D-mannose <=> GDP-L-fucose. GDP-L-fucose + NADP+ <=> GDP-4-dehydro-6-deoxy-D-mannose + NADPH + H+ (R05692, EC 1.1.1.271). Catalysed by GDP-L-fucose synthase: fcl (SeD_A2448).

[Reaction sequence 80]
(1) UDP-N-acetyl-alpha-D-glucosamine <=> UDP-N-acetyl-D-mannosamine (R00420, EC 5.1.3.14). Catalysed by UDP-N-acetylglucosamine 2-epimerase (non-hydrolysing): SeD_A4308.
(2) UDP-N-acetyl-D-mannosamine <=> UDP-N-acetyl-D-mannosaminouronate. UDP-N-acetyl-D-mannosamine + 2 NAD+ + H2O <=> UDP-N-acetyl-D-mannosaminouronate + 2 NADH + 2 H+ (R03317, EC 1.1.1.336). Catalysed by UDP-N-acetyl-D-mannosaminuronic acid dehydrogenase: SeD_A4309.

[Reaction sequence 81]
(1) Uroporphyrinogen III <=> Precorrin 2. Reaction R03194 (cysG, SeD_A4325), as in step 6 of reaction sequence 22.
(2) Precorrin 2 <=> Sirohydrochlorin. Reaction R03947 (cysG), as in step 7 of reaction sequence 22.
(3) Sirohydrochlorin <=> Cobalt-sirohydrochlorin. Sirohydrochlorin + Cobalt ion <=> Cobalt-sirohydrochlorin + 2 H+ (R05807, EC 4.99.1.3). Catalysed by sirohydrochlorin cobaltochelatase: SeD_A2360.
(4) Cobalt-sirohydrochlorin <=> Cobalt-factor III. Cobalt-sirohydrochlorin + S-Adenosyl-L-methionine <=> Cobalt-factor III + S-Adenosyl-L-homocysteine (R05808, EC 2.1.1.151). Catalysed by precorrin-2/cobalt-factor-2 C20-methyltransferase: cobI (SeD_A2359).
(5) Cobalt-factor III <=> Cobalt-precorrin 4. S-Adenosyl-L-methionine + Cobalt-factor III + Reduced acceptor <=> S-Adenosyl-L-homocysteine + Cobalt-precorrin 4 + Acceptor (R11580, EC 2.1.1.272). Catalysed by precorrin-3B C17-methyltransferase / cobalt-factor III methyltransferase: cobJ (SeD_A2362).
(6) Cobalt-precorrin 4 <=> Cobalt-precorrin 5A. Cobalt-precorrin 4 + S-Adenosyl-L-methionine <=> Cobalt-precorrin 5A + S-Adenosyl-L-homocysteine (R05810, EC 2.1.1.271). Catalysed by precorrin-4/cobalt-precorrin-4 C11-methyltransferase: cobM (SeD_A2364).
(7) Cobalt-precorrin 5A <=> Cobalt-precorrin 5B. Cobalt-precorrin 5A + H2O <=> Cobalt-precorrin 5B + Acetaldehyde (R07772, EC 3.7.1.12). Catalysed by cobalt-precorrin 5A hydrolase: SeD_A2363.
(8) Cobalt-precorrin 5B <=> Cobalt-precorrin 6. Cobalt-precorrin 5B + S-Adenosyl-L-methionine <=> Cobalt-precorrin 6 + S-Adenosyl-L-homocysteine (R07773, EC 2.1.1.195). Catalysed by cobalt-precorrin-5B (C1)-methyltransferase: cbiD (SeD_A2367).
(9) Cobalt-precorrin 6 <=> Cobalt-dihydro-precorrin 6. Cobalt-precorrin 6 + NADH + H+ <=> Cobalt-dihydro-precorrin 6 + NAD+ (R05812, EC 1.3.1.106). Catalysed by precorrin-6A/cobalt-precorrin-6A reductase: cobK (SeD_A2361).
(10) Cobalt-dihydro-precorrin 6 <=> Cobalt-precorrin 7. Cobalt-dihydro-precorrin 6 + S-Adenosyl-L-methionine <=> Cobalt-precorrin 7 + S-Adenosyl-L-homocysteine + CO2 (R07774, EC 2.1.1.196). Catalysed by cobalt-precorrin-6B (C15)-methyltransferase: SeD_A2365.
(11) Cobalt-precorrin 7 <=> Cobalt-precorrin 8. Cobalt-precorrin 7 + S-Adenosyl-L-methionine <=> Cobalt-precorrin 8 + S-Adenosyl-L-homocysteine (R07775, EC 2.1.1.289). Catalysed by cobalt-precorrin-7 (C5)-methyltransferase: cbiE (SeD_A2366).
(12) Cobalt-precorrin 8 <=> Cobyrinate (R05814, EC 5.4.99.60). Catalysed by precorrin-8X/cobalt-precorrin-8 methylmutase: SeD_A2368.
(13) Cobyrinate <=> Cob(II)yrinate a,c diamide. Cobyrinate + 2 L-Glutamine + 2 ATP + 2 H2O <=> Cob(II)yrinate a,c diamide + 2 L-Glutamate + 2 ADP + 2 Orthophosphate (R05815, EC 6.3.5.11). Catalysed by cobyrinic acid a,c-diamide synthase: cobB (SeD_A2370).

[Reaction sequence 82 (genes listed for only part of it)]
(1) beta-D-Glucose 6-phosphate <=> D-Glucono-1,5-lactone 6-phosphate. Reaction R02736 (zwf), as in step 1 of reaction sequence 39. Alternatively: Reaction R10907 (zwf), as in step 1 of reaction sequence 39.
(2) D-Glucono-1,5-lactone 6-phosphate <=> 6-Phospho-D-gluconate. Reaction R02035 (SeD_A0880), as in step 2 of reaction sequence 39.
(3) 6-Phospho-D-gluconate <=> D-Ribulose 5-phosphate. Reaction R01528 (gnd), as in step 3 of reaction sequence 39. Alternatively: Reaction R10221 (gnd), as in step 3 of reaction sequence 39.
(4) D-Ribulose 5-phosphate <=> D-Xylulose 5-phosphate (R01529, EC 5.1.3.1). Catalysed by ribulose-phosphate 3-epimerase: rpe (SeD_A3851), SeD_A4479.
(5) From the product of step 3: D-Ribulose 5-phosphate <=> D-Ribose 5-phosphate. Reaction R01056. No gene is listed for this step.
(6) D-Ribose 5-phosphate + D-Xylulose 5-phosphate <=> Sedoheptulose 7-phosphate + D-Glyceraldehyde 3-phosphate. Sedoheptulose 7-phosphate + D-Glyceraldehyde 3-phosphate <=> D-Ribose 5-phosphate + D-Xylulose 5-phosphate (R01641, EC 2.2.1.1). Catalysed by transketolase: SeD_A2689, SeD_A2690, tkt (SeD_A2840), tktA (SeD_A3418).
(7) Sedoheptulose 7-phosphate + D-Glyceraldehyde 3-phosphate <=> D-Erythrose 4-phosphate + D-Fructose 6-phosphate (R08575, EC 2.2.1.2). Catalysed by transaldolase: tal2 (SeD_A0007), tal1 (SeD_A2839).
(8) D-Erythrose 4-phosphate + D-Xylulose 5-phosphate <=> D-Fructose 6-phosphate + D-Glyceraldehyde 3-phosphate. D-Fructose 6-phosphate + D-Glyceraldehyde 3-phosphate <=> D-Erythrose 4-phosphate + D-Xylulose 5-phosphate (R01067, EC 2.2.1.1). Catalysed by transketolase: SeD_A2689, SeD_A2690, tkt, tktA.
(9) D-Fructose 6-phosphate <=> alpha-D-Glucose 6-phosphate. Reaction R13199 (pgi), as in step 2 of reaction sequence 10.
(10) alpha-D-Glucose 6-phosphate <=> beta-D-Glucose 6-phosphate (R02739, EC 5.1.3.15, 5.3.1.9). Catalysed by glucose-6-phosphate 1-epimerase: SeD_A2067; glucose-6-phosphate isomerase: pgi.

[Reaction sequence 83 (genes listed for only part of it)]
(1) Acetyl-CoA <=> Pyruvate. Reaction R01196 (nifJ), as in the alternative to steps 1-3 of reaction sequence 59. Alternatively: Reaction R10866 (nifJ), as in the alternative to steps 1-3 of reaction sequence 59.
(2) Pyruvate <=> Phosphoenolpyruvate. ATP + Pyruvate + H2O <=> AMP + Phosphoenolpyruvate + Orthophosphate (R00199, EC 2.7.9.2). Catalysed by pyruvate, water dikinase: ppsA (SeD_A1995).
(3) Phosphoenolpyruvate <=> Oxaloacetate. Orthophosphate + Oxaloacetate <=> H2O + Phosphoenolpyruvate + CO2 (R00345, EC 4.1.1.31). Catalysed by phosphoenolpyruvate carboxylase: ppc (SeD_A4524).
(4) Oxaloacetate <=> (S)-Malate. Reaction R00342 (mdh), as in step 10 of reaction sequence 5.
(5) (S)-Malate <=> Fumarate. Reaction R01082 (SeD_A1954, fumB, SeD_A0857, SeD_A0856, fumC), as in step 9 of reaction sequence 5.
(6) Fumarate <=> Succinate. Reaction R02164 (sdhA, SeD_A0829, sdhC, sdhD, frdA, frdB, frdC, SeD_A4737), as in step 8 of reaction sequence 5.
(7) Succinate <=> Succinyl-CoA. Reaction R00405 (SeD_A0833, sucC), as in step 7 of reaction sequence 5.
(8) Succinyl-CoA <=> 2-Oxoglutarate. Reaction R01197. No gene is listed for this step.
(9) 2-Oxoglutarate <=> Isocitrate. Reaction R00267 (icd), as in step 3 of reaction sequence 5.
(10) Isocitrate <=> cis-Aconitate. Reaction R01900 (acnB, acnA), as in step 2 of reaction sequence 5.
(11) cis-Aconitate <=> Citrate. Reaction R01325 (acnB, acnA), as in step 2 of reaction sequence 5.
(12) Citrate <=> (3S)-Citryl-CoA. Reaction R01322. No gene is listed for this step.
(13) (3S)-Citryl-CoA <=> Oxaloacetate + Acetyl-CoA. Reaction R00354. No gene is listed for this step.

[Reaction sequence 84 (genes listed for only part of it)]
(1) CO2 + D-Ribulose 1,5-bisphosphate <=> 3-Phospho-D-glycerate. Reaction R00024. No gene is listed for this step.
(2) 3-Phospho-D-glycerate <=> 3-Phospho-D-glyceroyl phosphate. Reaction R01512 (pgk), as in step 7 of reaction sequence 10.
(3) 3-Phospho-D-glyceroyl phosphate <=> D-Glyceraldehyde 3-phosphate. Reaction R01061 (gapA), as in step 6 of reaction sequence 10.
(4) D-Glyceraldehyde 3-phosphate <=> Glycerone phosphate. Reaction R01015 (tpiA), as in step 5 of reaction sequence 10.
(5) D-Glyceraldehyde 3-phosphate + Glycerone phosphate <=> D-Fructose 1,6-bisphosphate. Reaction R01068 (fbaA), as in step 4 of reaction sequence 10.
(6) D-Fructose 1,6-bisphosphate <=> D-Fructose 6-phosphate. Reaction R00762 (glpX1, fbp), as in step 8 of reaction sequence 21.
(7) D-Fructose 6-phosphate + D-Glyceraldehyde 3-phosphate <=> D-Erythrose 4-phosphate + D-Xylulose 5-phosphate. Reaction R01067 (SeD_A2689, SeD_A2690, tkt, tktA), as in step 8 of reaction sequence 82.
(8) D-Erythrose 4-phosphate + Glycerone phosphate <=> Sedoheptulose 1,7-bisphosphate. Sedoheptulose 1,7-bisphosphate <=> Glycerone phosphate + D-Erythrose 4-phosphate (R01829, EC 4.1.2.13). Catalysed by fructose-bisphosphate aldolase, class II: fbaA.
(9) From the product of step 7: D-Erythrose 4-phosphate + D-Fructose 6-phosphate <=> Sedoheptulose 7-phosphate + D-Glyceraldehyde 3-phosphate. Reaction R08575 (tal2, tal1), as in step 7 of reaction sequence 82.

The pathway described above: Metabolic pathways - Salmonella enterica subsp. enterica serovar Dublin
KEGG pathway sed01100
